A KEGG organism pathway
Organism: Campylobacter fetus subsp. venerealis 97/608 (Prokaryotes > Bacteria > Campylobacterota > Campylobacter)
Genes are placed on KEGG's reference pathway by orthology. The organism may not use every step.

## Reaction sequence 1 (genes listed for only part of it)
1. D-Erythrose 4-phosphate <=> 4-Phospho-D-erythronate. Reaction R01825. No gene is listed for this step.
2. 4-Phospho-D-erythronate <=> 2-Oxo-3-hydroxy-4-phosphobutanoate. Reaction R04210. No gene is listed for this step.
3. 2-Oxo-3-hydroxy-4-phosphobutanoate <=> O-Phospho-4-hydroxy-L-threonine. O-Phospho-4-hydroxy-L-threonine + 2-Oxoglutarate <=> 2-Oxo-3-hydroxy-4-phosphobutanoate + L-Glutamate (R05085, EC 2.6.1.52). Catalysed by phosphoserine aminotransferase: serC (CFV97608_0256).
4. O-Phospho-4-hydroxy-L-threonine => 2-Amino-3-oxo-4-phosphonooxybutyrate. O-Phospho-4-hydroxy-L-threonine + NAD+ <=> 2-Amino-3-oxo-4-phosphonooxybutyrate + NADH + H+ (R05681, EC 1.1.1.262). Catalysed by 4-hydroxythreonine-4-phosphate dehydrogenase: pdxA (CFV97608_0700).
5. 2-Amino-3-oxo-4-phosphonooxybutyrate => 3-Amino-2-oxopropyl phosphate. 2-Amino-3-oxo-4-phosphonooxybutyrate <=> 3-Amino-2-oxopropyl phosphate + CO2 (R07406, EC 1.1.1.262). Catalysed by 4-hydroxythreonine-4-phosphate dehydrogenase: pdxA.
6. 3-Amino-2-oxopropyl phosphate => Pyridoxine phosphate. 3-Amino-2-oxopropyl phosphate + 1-Deoxy-D-xylulose 5-phosphate <=> Pyridoxine phosphate + Orthophosphate + 2 H2O (R05838, EC 2.6.99.2). Catalysed by pyridoxine 5-phosphate synthase: pdxJ (CFV97608_0699).
7. Pyridoxine phosphate => Pyridoxal phosphate. Reaction R00278. No gene is listed for this step.

## Further reactions
* O-Phospho-4-hydroxy-L-threonine => 4-Hydroxy-L-threonine. O-Phospho-4-hydroxy-L-threonine + H2O <=> 4-Hydroxy-L-threonine + Orthophosphate (R05086, EC 4.2.3.1). Catalysed by threonine synthase: thrC (CFV97608_1135).

The pathway described above: Vitamin B6 metabolism - Campylobacter fetus subsp. venerealis 97/608
KEGG pathway cfx00750
Class: Metabolism > Metabolism of cofactors and vitamins
